# Nitrotoluene degradation - Vibrio vulnificus YJ016
KEGG pathway vvy00633
Organism: Vibrio vulnificus YJ016 (Prokaryotes > Bacteria > other Gammaproteobacteria > Vibrio)
Derived from the reference map by orthology, which does not show that the pathway is active here.
Class: Metabolism > Xenobiotics biodegradation and metabolism

Reactions
  Trinitrotoluene => 4-Hydroxylamino-2,6-dinitrotoluene. Trinitrotoluene + 2 NADPH + 2 H+ <=> 4-Hydroxylamino-2,6-dinitrotoluene + 2 NADP+ + H2O (R08014, EC 1.-.-.-). Catalysed by nitroreductase / dihydropteridine reductase: VVA1455; N-ethylmaleimide reductase: VVA1601.
  Trinitrotoluene => 4-Hydroxylamino-2,6-dinitrotoluene. Trinitrotoluene + 2 NADH + 2 H+ <=> 4-Hydroxylamino-2,6-dinitrotoluene + 2 NAD+ + H2O (R08017, EC 1.-.-.-). Catalysed by nitroreductase / dihydropteridine reductase: VVA1455; N-ethylmaleimide reductase: VVA1601.
  Trinitrotoluene => 2-Hydroxylamino-4,6-dinitrotoluene. Trinitrotoluene + 2 NADH + 2 H+ <=> 2-Hydroxylamino-4,6-dinitrotoluene + 2 NAD+ + H2O (R08042, EC 1.-.-.-). Catalysed by nitroreductase / dihydropteridine reductase: VVA1455; N-ethylmaleimide reductase: VVA1601.
